A KEGG organism pathway
Organism: Yersinia pestis PBM19 (Prokaryotes > Bacteria > Enterobacteria > Yersinia)
Projected from a reference pathway through KEGG orthologs, so not all of it need apply to this organism.

Reactions
Benzoyl phosphate => Benzoate. Benzoyl phosphate + H2O <=> Benzoate + Orthophosphate (R01421, EC 3.6.1.7). Catalysed by acylphosphatase: yccX (CH59_395).
Phenol => 4-Hydroxybenzoate. 4-Hydroxybenzoate <=> Phenol + CO2 (R01238, EC 4.1.1.61). Catalysed by flavin prenyltransferase: CH59_3660.

The pathway described above: Aminobenzoate degradation - Yersinia pestis PBM19
KEGG pathway ypw00627
Class: Metabolism > Xenobiotics biodegradation and metabolism
